A KEGG organism pathway
Organism: Shewanella sp. MR-7 (Prokaryotes > Bacteria > other Gammaproteobacteria > Shewanella)
Projected from a reference pathway through KEGG orthologs, so not all of it need apply to this organism.
Only part of this genome's gene assignments is listed here.

Genes
* Shewmr7_1326: flagellar basal-body P-ring formation protein FlgA, putative [K02386]
* Shewmr7_1329: flagellar basal-body rod protein FlgB [K02387]
* Shewmr7_1330: flagellar basal-body rod protein FlgC [K02388]
* Shewmr7_1331: flagellar hook capping protein [K02389]
* Shewmr7_1332: flagellar basal body FlaE domain protein [K02390]
* Shewmr7_1333: flagellar basal-body rod protein FlgF [K02391]
* Shewmr7_1334: flagellar basal-body rod protein FlgG [K02392]
* Shewmr7_1335: flagellar L-ring protein [K02393]
* Shewmr7_1336: flagellar P-ring protein [K02394]
* Shewmr7_1337: flagellar rod assembly protein/muramidase FlgJ [K02395]
* Shewmr7_1338: flagellar hook-associated protein FlgK [K02396]
* Shewmr7_1339: flagellar hook-associated protein 3 [K02397]
* Shewmr7_1325: anti-sigma-28 factor, FlgM [K02398]
* Shewmr7_1324: FlgN family protein [K02399]
* Shewmr7_1363: flagellar biosynthesis protein FlhA [K02400]
* Shewmr7_1362: flagellar biosynthetic protein FlhB [K02401]
* Shewmr7_1366: RNA polymerase, sigma 28 subunit [K02405]
* Shewmr7_1340: flagellin domain protein [K02406]
* Shewmr7_1341: flagellin domain protein [K02406]
* Shewmr7_1343: flagellar hook-associated 2 domain protein [K02407]
* Shewmr7_1348: flagellar hook-basal body complex subunit FliE [K02408]
* Shewmr7_1349: flagellar M-ring protein FliF [K02409]
* Shewmr7_1350: flagellar motor switch protein FliG [K02410]
* Shewmr7_1351: flagellar assembly protein FliH [K02411]
* Shewmr7_1352: flagellar protein export ATPase FliI [K02412; EC 7.4.2.8]
* Shewmr7_1353: flagellar export protein FliJ [K02413]
* Shewmr7_1354: flagellar hook-length control protein [K02414]
* Shewmr7_0121: flagellar basal body-associated protein FliL [K02415]
* Shewmr7_1355: flagellar basal body-associated protein FliL [K02415]
* Shewmr7_1356: flagellar motor switch protein FliM [K02416]
* Shewmr7_1357: flagellar motor switch protein FliN [K02417]
* Shewmr7_1358: flagellar biosynthesis protein, FliO [K02418]
* Shewmr7_1359: flagellar biosynthetic protein FliP [K02419]
* Shewmr7_1360: flagellar biosynthetic protein FliQ [K02420]
* Shewmr7_1361: flagellar biosynthetic protein FliR [K02421]
* Shewmr7_1344: flagellar protein FliS [K02422]
* Shewmr7_2801: MotA/TolQ/ExbB proton channel [K02556]
* Shewmr7_2800: OmpA/MotB domain protein [K02557]
* Shewmr7_3349: RNA polymerase, sigma 54 subunit, RpoN [K03092]
* Shewmr7_1323: protein of unknown function DUF400 [K09860]
* Shewmr7_1345: sigma54 specific transcriptional regulator, Fis family [K10941]
* Shewmr7_1347: two component, sigma54 specific, transcriptional regulator, Fis family [K10943]
* Shewmr7_0682: Sel1 domain protein repeat-containing protein [K21217]
* Shewmr7_2446: OmpA/MotB domain protein [K21218]

Name of this pathway: Flagellar assembly - Shewanella sp. MR-7
KEGG pathway shm02040
Class: Cellular Processes > Cell motility
